De Novo Triacylglycerol Biosynthesis TG(i-22:0/21:0/14:0) (SMP0041872, PW042776)

Organism: Homo sapiens
Category: Metabolic

Summary
A triglyceride (TG, triacylglycerol, TAG, or triacylglyceride) is an ester derived from glycerol and three fatty acids. Triglycerides are the main constituents of body fat in humans and other animals, as well as vegetable fat. They are also present in the blood to enable the bidirectional transference of adipose fat and blood glucose from the liver, and are a major component of human skin oils. (Wikipedia) De novo biosynthesis of triglycerides is also known as the phosphatidic acid pathway, and it is mainly associated with the liver and adipose tissue. All membrane-localized enzymes are coloured dark green in the image. First, dihydroxyacetone phosphate (or glycerone phosphate) from glycolysis is used by the cytosolic enzyme glycerol-3-phosphate dehydrogenase [NAD(+)] to synthesize sn-glycerol 3-phosphate. Second, the mitochondrial outer membrane enzyme glycerol-3-phosphate acyltransferase esterifies an acyl-group to the sn-1 position of sn-glycerol 3-phosphate to form 1-acyl-sn-glycerol 3-phosphate (lysophosphatidic acid or LPA). The next three steps are localized to the endoplasmic reticulum membrane. The enzyme 1-acyl-sn-glycerol-3-phosphate acyltransferase converts LPA into phosphatidic acid (1,2-diacyl-sn-glycerol 3-phosphate) by esterifying an acyl-group to the sn-2 position of the glycerol backbone. Next, magnesium-dependent phosphatidate phosphatase catalyzes the conversion of phosphatidic acid into diacylglycerol. Last, the enzyme diacylglycerol O-acyltransferase synthesizes triacylglycerol from diacylglycerol and a fatty acyl-CoA.

Reactions and transport
1. NADH + Dihydroxyacetone phosphate + Hydrogen Ion => NAD + Glycerol 3-phosphate; enzyme: Glycerol-3-phosphate dehydrogenase [NAD(+)], cytoplasmic (GPD1)
2. Isodocosanoyl-CoA + Glycerol 3-phosphate => Coenzyme A + LPA(i-22:0/0:0); enzyme: Glycerol-3-phosphate acyltransferase 1, mitochondrial (GPAM)
3. Heneicosanoyl-CoA + LPA(i-22:0/0:0) => Coenzyme A + PA(i-22:0/21:0); enzyme: 1-acyl-sn-glycerol-3-phosphate acyltransferase alpha (AGPAT1)
4. Water + PA(i-22:0/21:0) => DG(i-22:0/21:0/0:0) + Phosphate; enzyme: Phosphatidate phosphatase LPIN1 (LPIN1)
5. DG(i-22:0/21:0/0:0) + Tetradecanoyl-CoA => Coenzyme A + TG(i-22:0/21:0/14:0); enzyme: Diacylglycerol O-acyltransferase 1 (DGAT1)

Linked pathways
Glycolysis via Dihydroxyacetone phosphate

Proteins
Glycerol-3-phosphate acyltransferase 1, mitochondrial (GPAM, Q9HCL2); Glycerol-3-phosphate dehydrogenase [NAD(+)], cytoplasmic (GPD1, P21695); 1-acyl-sn-glycerol-3-phosphate acyltransferase alpha (AGPAT1, Q99943); Diacylglycerol O-acyltransferase 1 (DGAT1, O75907); Phosphatidate phosphatase LPIN1 (LPIN1, Q14693)

Metabolites
Coenzyme A; DG(i-22:0/21:0/0:0); Dihydroxyacetone phosphate; Glycerol 3-phosphate; Heneicosanoyl-CoA; Hydrogen Ion; Isodocosanoyl-CoA; LPA(i-22:0/0:0); NAD; NADH; PA(i-22:0/21:0); Phosphate; TG(i-22:0/21:0/14:0); Tetradecanoyl-CoA; Water

References
PMID 18238778, PMID 21873652, PMID 16214399, PMID 8944226, PMID 24549054, PMID 7772607, PMID 14702039, PMID 17974005